Pentose and glucuronate interconversions in Bacteroides ovatus ATCC 8483
Subsystem of Bacteroides ovatus ATCC 8483 (cgj-tang/MAMBO_MCMC_run), a genome-scale metabolic model of Bacteroides ovatus ATCC 8483. It holds 3 reactions and 4 genes.
The model file names no subsystems; reactions are grouped by the subsystem or pathway that their identifiers have in BiGG, VMH, KEGG or MetaCyc, so a group may be only a fragment of its pathway.

1. L-ribulose-5-phosphate 3-epimerase, EC 5.1.3.22, 5.-.-.-
   L-Ribulose 5-phosphate <-> L-Xylulose 5-phosphate  (cytosol)
   Genes: 411476.11.peg.1455 [g663]

2. Rhamnulokinase, EC 2.7.1.5
   ATP + L-xylulose <-> ADP + proton + L-Xylulose 1-phosphate  (cytosol)
   Genes: 0000000.0.peg.3049 [g670]

3. UDPglucoseNAD+ oxidoreductase, EC 1.1.1.22
   Water + 2 Nicotinamide adenine dinucleotide + UDPglucose <-> 3 proton + 2 Nicotinamide adenine dinucleotide - reduced + UDP-D-glucuronate  (cytosol)
   Genes: 0000000.0.peg.1599 [g755] or 0000000.0.peg.288 [g756]